SRR9222073.asm1 (Gibbons-Lab/2021_microbiome_course_data): Valine, leucine and isoleucine degradation
Organism: an organism or community that the file does not name
6 reactions and 2 genes.
The model file names no subsystems; reactions are grouped by the subsystem or pathway that their identifiers have in BiGG, VMH, KEGG or MetaCyc, so a group may be only a fragment of its pathway.

reaction | equation | compartment | EC | gene rule | PMID
3-hydroxyacyl-CoA dehydratase (3-hydroxyisobutyryl-CoA) (mitochondria) | 2-Methylprop-2-enoyl-CoA + H2O → (S)-3-Hydroxyisobutyryl-CoA | cytosol | 4.2.1.17 | - | -
Methylcrotonoyl-CoA carboxylase | 3-Methylbut-2-enoyl-CoA + ATP + Bicarbonate → 3-Methylglutaconyl-CoA + ADP + H+ + Phosphate | cytosol | 6.4.1.4 | k79_124_220 | -
Methylglutaconyl-CoA hydratase | 3-Methylglutaconyl-CoA + H2O ⇌ Hydroxymethylglutaryl CoA | cytosol | 4.2.1.18 | - | -
2-oxoisovalerate dehydrogenase (acylating; 4-methyl-2-oxopentaoate) | 4-Methyl-2-oxopentanoate + CoA + NAD+ ⇌ CO2 + Isovaleryl-CoA + NADH | cytosol | 1.2.1.25 | k79_124_173 | -
2-oxoisovalerate dehydrogenase (acylating; 3-methyl-2-oxobutanoate) | 3-Methyl-2-oxobutanoate + CoA + NAD+ → CO2 + Isobutyryl-CoA + NADH | cytosol | 1.2.1.25 | k79_124_173 | -
2-oxoisovalerate dehydrogenase (acylating; 3-methyl-2-oxopentanoate) | (S)-3-Methyl-2-oxopentanoate + CoA + NAD+ → 2-Methylbutanoyl-CoA + CO2 + NADH | cytosol | 1.2.1.25 | k79_124_173 | -

Genes: k79_124_220, k79_124_173